One subsystem of Generated by homology with MetaCyc database (JunGeng/Microbiota-D3), a genome-scale metabolic model of Eggerthella lenta DSM 2243: 3 reactions and 5 genes.

1. polyisoprenyl-minor teichoic acid--peptidoglycan teichoic acid transferase
   ditrans,octacis-undecaprenyldiphospho-[(N-acetyl-beta-D-glucosaminyl)-(1,4)-]-N-acetyl-alpha-D-muramoyl-L-alanyl-gamma-D-glutamyl-meso-2,6-diaminopimeloyl-D-alanyl-D-alanine + (Glc-GalNAc-P)n-Gro-P-ManNAc-GlcNAc-PP-undecaprenol + H2O -> di-trans,octa-cis-undecaprenyl phosphate + Minor-Teichoic-Bacillus-peptidoglycan + 2 H+ + di-trans,octa-cis-undecaprenyl diphosphate  (system)
   Genes: WP_015761530.1 or LUA64_RS14305

2. UDP-N-acetylglucosamine 2-epimerase;UDP-N-acetyl glucosamine 2-epimerase, EC 5.1.3.14
   UDP-N-acetyl-alpha-D-glucosamine <-> UDP-N-acetyl-alpha-D-mannosamine  (system)
   Genes: WP_015760661.1 or WP_015761183.1

3. N-acetylglucosaminyldiphosphoundecaprenol N-acetyl-beta-D-mannosaminyltransferase;UDP-N-acetylmannosamine transferase, EC 2.4.1.187
   N-acetyl-alpha-D-glucosaminyldiphospho-ditrans,octacis-undecaprenol + UDP-N-acetyl-alpha-D-mannosamine -> ManNAc-GlcNAc-PP-undecaprenol + H+ + UDP  (system)
   Genes: WP_015761184.1

Genes: WP_015761530.1, LUA64_RS14305, WP_015760661.1, WP_015761183.1, WP_015761184.1

Subsystem: poly(3-O-beta-D-glucopyranosyl-N-acetylgalactosamine 1-phosphate) wall teichoic acid biosynthesis